One subsystem of Arnold2014_fum2_Cold_Loopless_100140 (HAHerrmann/FluxSamplingCol0Fum2), a genome-scale metabolic model of Arabidopsis thaliana: 8 reactions and 10 genes.

1. amylase, EC 3.2.1.1, 3.2.1.2
   Starch, X+5 glucose units + H2O, water -> Starch, X+3 glucose units + Maltose  (chloroplast)
   Genes: AMY3 and (BMY3 or BAM1 or BAM2 or CT-BMY or BAM5 or BAM6) Closed in the default model.

2. disproportionating enzyme, EC 2.4.1.25
   Starch, X+1 glucose units + Maltose -> Starch, X+2 glucose units + Glucose  (chloroplast)
   Genes: DPE1 or DPE2 Closed in the default model.

3. disproportionating enzyme, EC 2.4.1.25
   Maltose + Starch, X+2 glucose units -> Starch, X+3 glucose units + Glucose  (chloroplast)
   Genes: DPE1 or DPE2 Closed in the default model.

4. amylase, EC 3.2.1.1, 3.2.1.2
   Starch, X+3 glucose units + H2O, water -> Starch, X+1 glucose units + Maltose  (chloroplast)
   Genes: AMY3 and (BMY3 or BAM1 or BAM2 or CT-BMY or BAM5 or BAM6) Closed in the default model.

5. disproportionating enzyme, EC 2.4.1.25
   2 Starch, X+3 glucose units -> Starch, X+5 glucose units + Glucose  (chloroplast)
   Genes: DPE1 or DPE2 Closed in the default model.

6. (starch) phosphorylase, EC 3.2.1.1, 2.4.1.1
   Orthophosphate + Starch, X+2 glucose units -> Glucose 1-phosphate + Starch, X+1 glucose units  (chloroplast)
   Genes: AMY3 and PHS2 Closed in the default model.

7. disproportionating enzyme, EC 2.4.1.25
   Maltose + Starch, X+1 glucose units -> Glucose + Starch, X+2 glucose units  (cytosol)
   Genes: DPE1 or DPE2 Closed in the default model.

8. (starch) phosphorylase, EC 2.4.1.1
   Starch, X+2 glucose units + Orthophosphate -> Starch, X+1 glucose units + Glucose 1-phosphate  (cytosol)
   Genes: PHS2 Closed in the default model.

Genes: AMY3, BMY3, BAM1, BAM2, CT-BMY, BAM5, BAM6, DPE1, DPE2, PHS2

Subsystem: starch degradation